KBase model GCF_000027165.1: Lysine biosynthesis
Organism: Streptococcus mitis B6
9 reactions and 4 genes.
The model file names no subsystems; reactions are grouped by the subsystem or pathway that their identifiers have in BiGG, VMH, KEGG or MetaCyc, so a group may be only a fragment of its pathway.

1. Acetyl-L,L-diaminopimelate aminotransferase, EC 2.6.1.-
   2-Oxoglutarate + N-acetyl-LL-2,6-diaminopimelate ⇌ L-Glutamate + L-2-Acetamido-6-oxopimelate  (cytosol)
   Genes: smi_0051

2. Acetyl-CoA:L-2,3,4,5-tetrahydrodipicolinate N2-acetyltransferase, EC 2.3.1.89
   H2O + Acetyl-CoA + tetrahydrodipicolinate ⇌ CoA + L-2-Acetamido-6-oxopimelate  (cytosol)
   Genes: smi_0143

3. N6-Acetyl-LL-2,6-diaminoheptanedioate amidohydrolase, EC 3.5.1.47
   H2O + N-acetyl-LL-2,6-diaminopimelate ⇌ Acetate + LL-2,6-Diaminopimelate  (cytosol)
   Genes: smi_0144

4. LL-2,6-Diaminoheptanedioate 2-epimerase, EC 5.1.1.7
   LL-2,6-Diaminopimelate → meso-2,6-Diaminopimelate  (cytosol)

5. meso-2,6-diaminoheptanedioate carboxy-lyase (L-lysine-forming), EC 4.1.1.20
   H+ + meso-2,6-Diaminopimelate → CO2 + L-Lysine  (cytosol)
   Genes: smi_0303

6. UDP-N-acetylmuramoyl-L-alanyl-D-glutamate:(L)-meso-2,6-diaminoheptanedioate gamma-ligase (ADP-forming), EC 6.3.2.13
   ATP + meso-2,6-Diaminopimelate + UDP-N-acetylmuramoyl-L-alanyl-D-glutamate → ADP + Phosphate + H+ + UDP-N-acetylmuramoyl-L-alanyl-D-gamma-glutamyl-meso-2-6-diaminopimelate  (cytosol)

7. UDP-N-acetylmuramoyl-L-alanyl-D-glutamyl-meso-2,6-diaminoheptanedioate:D-alanyl-D-alanine ligase(ADP-forming), EC 6.3.2.10, 6.3.2.15
   ATP + Ala-Ala + UDP-N-acetylmuramoyl-L-alanyl-D-gamma-glutamyl-meso-2-6-diaminopimelate → ADP + Phosphate + H+ + UDP-N-acetylmuramoyl-L-alanyl-D-glutamyl-6-carboxy-L-lysyl-D-alanyl- D-alanine  (cytosol)

8. rxn03012, EC 3.5.99.-
   L-2-Amino-6-oxopimelate → H2O + H+ + tetrahydrodipicolinate  (cytosol)

9. 2,3,4,5-Tetrahydrodipicolinate:NADP+ oxidoreductase, EC 1.3.1.26
   NADPH + H+ + Dihydrodipicolinate → NADP + tetrahydrodipicolinate  (cytosol)

Genes: smi_0051, smi_0143, smi_0144, smi_0303